SRR9205555.asm1 (Gibbons-Lab/2021_microbiome_course_data): Alternate Carbon Metabolism
Organism: an organism or community that the file does not name
132 reactions and 124 genes.
The model file names no subsystems; reactions are grouped by the subsystem or pathway that their identifiers have in BiGG, VMH, KEGG or MetaCyc, so a group may be only a fragment of its pathway.

reaction | equation | compartment | EC | gene rule | PMID
S-Propane-1,2-diol facilitated transport | (S)-Propane-1,2-diol [extracellular space] <-> (S)-Propane-1,2-diol [cytosol] | several | - | k141_220_58 | -
Lacaldehyde reductase (S-propane-1,2-diol forming) | H+ + L-Lactaldehyde + NADH <-> (S)-Propane-1,2-diol + NAD+ | cytosol | 1.1.1.77 | k141_413_420 | -
1,3-propanediol dehydrogenase | 3-Hydroxypropanal + H+ + NADPH <-> 1,3-Propanediol + NADP+ | cytosol | - | k141_284_134 | -
2-dehydro-D-gluconate reductase (NADH) | 2-Dehydro-D-gluconate + H+ + NADH -> D-Gluconate + NAD+ | cytosol | - | k141_541_334 | -
5-keto-D-gluconate 5-reductase | D-Gluconate + NAD+ <-> 5-Dehydro-D-gluconate + H+ + NADH | cytosol | - | k141_70_133 | -
5-dehydro-D-gluconate reductase | 5-Dehydro-D-gluconate + H+ + NADPH -> D-Gluconate + NADP+ | cytosol | 1.1.1.69 | k141_70_133 | -
Gluconokinase | ATP + D-Gluconate -> 6-Phospho-D-gluconate + ADP + H+ | cytosol | 2.7.1.12 | k141_410_9 | -
L-idonate 5-dehydrogenase | 5-Dehydro-D-gluconate + H+ + NADH <-> L-Idonate + NAD+ | cytosol | 1.1.1.264, 1.1.1.366 | - | -
2-dehydro-D-gluconate reductase (NADPH) | 2-Dehydro-D-gluconate + H+ + NADPH -> D-Gluconate + NADP+ | cytosol | 1.1.1.215 | k141_541_334 | -
Alpha-amylase | 1,4-alpha-D-glucan -> Maltohexaose | cytosol | - | k141_220_44 | -
Amylomaltase (maltohexaose) | Maltose + Maltohexaose -> D-Glucose + Maltoheptaose | cytosol | 2.4.1.25 | k141_419_22 | -
Xylose isomerase | D-Glucose <-> D-Fructose | cytosol | 5.3.1.5 | k141_536_146 | -
Hexokinase (D-fructose:ATP) | ATP + D-Fructose -> ADP + D-Fructose 6-phosphate + H+ | cytosol | 2.7.1.1, 2.7.1.4 | k141_279_8 or k141_327_28 or k141_419_139 or k141_425_116 or k141_480_57 | -
D-fructose 6-phosphate phosphatase | D-Fructose 6-phosphate + H2O -> D-Fructose + Phosphate | cytosol | - | k141_220_36 or k141_413_2 | -
Mannose-6-phosphate isomerase | D-Mannose 6-phosphate <-> D-Fructose 6-phosphate | cytosol | 5.3.1.8 | k141_284_70 or k141_28_27 or k141_618_95 | -
Maltodextrin glucosidase (maltoheptaose) | H2O + Maltoheptaose -> D-Glucose + Maltohexaose | cytosol | 3.2.1.20 | k141_220_44 or k141_494_121 | -
Maltodextrin glucosidase (maltohexaose) | H2O + Maltohexaose -> D-Glucose + Maltopentaose | cytosol | 3.2.1.20 | k141_220_44 or k141_494_121 | -
Amylomaltase (maltopentaose) | Maltose + Maltopentaose -> D-Glucose + Maltohexaose | cytosol | 2.4.1.25 | k141_419_22 | -
Maltodextrin phosphorylase (maltohexaose) | Maltohexaose + Phosphate <-> D-Glucose 1-phosphate + Maltopentaose | cytosol | 2.4.1.1 | k141_378_9 | -
Maltodextrin phosphorylase (maltopentaose) | Maltopentaose + Phosphate <-> D-Glucose 1-phosphate + Maltotetraose | cytosol | 2.4.1.1 | k141_378_9 | -
Maltodextrin phosphorylase (maltoheptaose) | Maltoheptaose + Phosphate <-> D-Glucose 1-phosphate + Maltohexaose | cytosol | 2.4.1.1 | k141_378_9 | -
Phosphoglucomutase | D-Glucose 1-phosphate <-> D-Glucose 6-phosphate | cytosol | 5.4.2.2, 5.4.2.5, 5.4.2.8 | k141_413_80 or k141_419_123 or k141_459_50 or k141_77_63 or k141_78_28 | -
Alpha,alpha-trehalose-phosphate synthase (UDP-forming) | D-Glucose 6-phosphate + UDPglucose -> H+ + Alpha,alpha'-Trehalose 6-phosphate + UDP | cytosol | 2.4.1.15 | k141_397_18 | -
Trehalose-6-phosphate hydrolase | H2O + Alpha,alpha'-Trehalose 6-phosphate -> D-Glucose 6-phosphate + D-Glucose | cytosol | 3.2.1.122, 3.2.1.93 | k141_413_349 or k141_618_71 | -
Trehalose-phosphatase | H2O + Alpha,alpha'-Trehalose 6-phosphate -> Phosphate + Trehalose | cytosol | 3.1.3.12 | k141_397_18 or k141_413_313 | -
Maltose trehalose isomerase | Trehalose <-> Maltose | cytosol | 5.4.99.16 | k141_618_71 | -
Amylomaltase (maltotriose) | Maltose + Maltotriose -> D-Glucose + Maltotetraose | cytosol | 2.4.1.25 | k141_419_22 | -
Amylomaltase (maltotetraose) | Maltose + Maltotetraose -> D-Glucose + Maltopentaose | cytosol | 2.4.1.25 | k141_419_22 | -
Maltodextrin glucosidase (maltopentaose) | H2O + Maltopentaose -> D-Glucose + Maltotetraose | cytosol | 3.2.1.20, 3.2.1.74 | k141_220_44 or k141_494_121 | -
Maltodextrin glucosidase (maltotetraose) | H2O + Maltotetraose -> D-Glucose + Maltotriose | cytosol | - | k141_220_43 or k141_220_44 or k141_494_121 | -
Maltodextrin glucosidase (maltotriose) | H2O + Maltotriose -> D-Glucose + Maltose | cytosol | 3.2.1.20 | k141_220_43 or k141_220_44 or k141_494_121 or k141_77_160 | -
N-acetylmuramate 6-phosphate hydrolase | N-acetylmuramate 6-phosphate + H2O -> N-Acetyl-D-glucosamine 6-phosphate + D-Lactate | cytosol | 4.2.1.126 | k141_413_267 | -
N-acetylglucosamine-6-phosphate deacetylase | N-Acetyl-D-glucosamine 6-phosphate + H2O -> Acetate + D-Glucosamine 6-phosphate | cytosol | 3.5.1.25 | k141_413_220 or k141_593_8 or k141_593_9 | -
Glucosamine-6-phosphate deaminase | D-Glucosamine 6-phosphate + H2O -> D-Fructose 6-phosphate + Ammonium | cytosol | 3.5.99.6 | k141_77_217 | -
N-acetylmannosamine 6-phosphate epimerase | N-Acetyl-D-mannosamine 6-phosphate <-> N-Acetyl-D-glucosamine 6-phosphate | cytosol | 5.1.3.9 | - | -
N-Acetylneuraminate lyase | N-Acetylneuraminate -> N-Acetyl-D-mannosamine + Pyruvate | cytosol | 4.1.3.3 | k141_288_140 | -
N-acetyl-D-mannosamine kinase | N-Acetyl-D-mannosamine + ATP -> N-Acetyl-D-mannosamine 6-phosphate + ADP + H+ | cytosol | 2.7.1.60 | k141_327_28 or k141_494_60 | -
2-dehydro-3-deoxy-6-phosphogalactonate aldolase | 2-Dehydro-3-deoxy-D-galactonate 6-phosphate <-> Glyceraldehyde 3-phosphate + Pyruvate | cytosol | 4.1.2.21, 4.1.2.55 | - | -
Tagatose-bisphosphate aldolase | D-Tagatose 1,6-biphosphate <-> Dihydroxyacetone phosphate + Glyceraldehyde 3-phosphate | cytosol | 4.1.2.40 | k141_618_38 | -
Alkaline phosphatase | Dihydroxyacetone phosphate + H2O -> Dihydroxyacetone + Phosphate | cytosol | 3.1.3.1, 3.1.3.2 | k141_275_43 or k141_413_351 | -
Dihydroxyacetone phosphotransferase | Dihydroxyacetone + Phosphoenolpyruvate -> Dihydroxyacetone phosphate + Pyruvate | cytosol | 2.7.1.121 | k141_593_28 | -
L-fuculose 1-phosphate aldolase | L-Fuculose 1-phosphate <-> Dihydroxyacetone phosphate + L-Lactaldehyde | cytosol | 4.1.2.17 | k141_28_17 | -
Glycerol-3-phosphate dehydrogenase (NADP) | Glycerol 3-phosphate + NADP+ <-> Dihydroxyacetone phosphate + H+ + NADPH | cytosol | 1.1.1.94 | k141_419_127 | -
Rhamnulose-1-phosphate aldolase | L-Rhamnulose 1-phosphate <-> Dihydroxyacetone phosphate + L-Lactaldehyde | cytosol | 4.1.2.19 | k141_413_416 or k141_413_419 | -
Methylisocitrate lyase | Methylisocitrate <-> Pyruvate + Succinate | cytosol | 4.1.3.30 | - | -
3-oxoacid CoA-transferase (Succinyl-CoA: 3-methylbutanoate) | 3-Methylbutanoic acid + Succinyl-CoA <-> Isovaleryl-CoA + Succinate | cytosol | - | k141_70_94 | -
3-Methylbutanoyl-CoA:(acceptor) 2,3-oxidoreductase | FAD + Isovaleryl-CoA <-> 3-Methylbut-2-enoyl-CoA + FADH2 | cytosol | 1.3.8.4, 1.3.8.7, 1.3.99.10 | - | -
Propanoyl-CoA: succinate CoA-transferase | Propanoyl-CoA + Succinate -> Propionate (n-C3:0) + Succinyl-CoA | cytosol | 2.8.3.1 | k141_70_94 | -
Acetate-CoA ligase (ADP-forming) | ATP + CoA + Propionate (n-C3:0) -> ADP + Phosphate + Propanoyl-CoA | cytosol | 6.2.1.13 | k141_413_408 | -
2-methylcitrate synthase | H2O + Oxaloacetate + Propanoyl-CoA -> 2-Methylcitrate + CoA + H+ | cytosol | 2.3.3.5 | k141_93_135 | -
2-methylcitrate dehydratase | 2-Methylcitrate -> Cis-2-Methylaconitate + H2O | cytosol | 4.2.1.79 | - | -
2-methylisocitrate dehydratase | Cis-2-Methylaconitate + H2O <-> Methylisocitrate | cytosol | 4.2.1.99 | k141_93_137 | -
Phosphate acetyltransferase | Phosphate + Propanoyl-CoA -> CoA + Propanoyl phosphate | cytosol | 2.3.1.222, 2.3.1.8 | k141_413_312 or k141_93_52 | -
Propionate kinase | ADP + Propanoyl phosphate <-> ATP + Propionate (n-C3:0) | cytosol | 2.7.2.15 | k141_413_313 | -
Methylmalonyl-CoA mutase | Succinyl-CoA -> (S)-Methylmalonyl-CoA | cytosol | - | k141_93_166 | -
Methylmalonyl-CoA decarboxylase | H+ + (S)-Methylmalonyl-CoA -> CO2 + Propanoyl-CoA | cytosol | 4.1.1.41, 4.1.1.9 | k141_618_43 | -
Methylmalonyl-CoA epimerase | (R)-Methylmalonyl-CoA <-> (S)-Methylmalonyl-CoA | cytosol | 5.1.99.1 | k141_618_44 | -
Methylmalonyl-CoA mutase | Succinyl-CoA -> (R)-Methylmalonyl-CoA | cytosol | 5.4.99.2 | k141_93_166 or (k141_93_166 and k141_93_167) | -
Alcohol dehydrogenase (glycerol) | D-Glyceraldehyde + H+ + NADH <-> Glycerol + NAD+ | cytosol | 1.1.1.21, 1.1.1.72 | k141_160_20 or k141_178_32 or k141_413_237 or k141_413_420 | -
Glycerol kinase | ATP + Glycerol -> ADP + Glycerol 3-phosphate + H+ | cytosol | 2.7.1.30 | k141_378_20 or k141_410_9 | -
Glycerol-3-phosphatase | Glycerol 3-phosphate + H2O -> Glycerol + Phosphate | cytosol | 3.1.3.2, 3.1.3.21 | k141_220_36 | -
Alcohol dehydrogenase (butanol) | Butanol + NAD+ <-> Butanal + H+ + NADH | cytosol | 1.1.1.- | k141_413_420 | -
Aldehyde dehydrogenase (butanal, NAD) | Butanal + H2O + NAD+ -> Butyrate (n-C4:0) + 2 H+ + NADH | cytosol | - | - | -
Aldehyde dehydrogenase (propanal, NADP) | H2O + NADP+ + Propanal -> 2 H+ + NADPH + Propionate (n-C3:0) | cytosol | - | k141_284_134 | -
Altronate hydrolase | D-Altronate -> 2-Dehydro-3-deoxy-D-gluconate + H2O | cytosol | 4.2.1.7 | k141_284_185 | -
2-dehydro-3-deoxygluconokinase | 2-Dehydro-3-deoxy-D-gluconate + ATP -> 2-Dehydro-3-deoxy-D-gluconate 6-phosphate + ADP + H+ | cytosol | 2.7.1.178, 2.7.1.45 | k141_284_183 | -
L-fucose isomerase | D Arabinose <-> D-Ribulose | cytosol | 5.3.1.3 | k141_284_202 | -
L-arabinose isomerase | L-Arabinose <-> L-Ribulose | cytosol | 5.3.1.4, 5.3.1.5 | k141_28_16 | -
L-ribulokinase (L-ribulose) | ATP + L-Ribulose -> ADP + H+ + L-Ribulose 5-phosphate | cytosol | 2.7.1.16 | k141_28_15 or k141_536_147 | -
L-ribulose-phosphate 4-epimerase | L-Ribulose 5-phosphate <-> D-Xylulose 5-phosphate | cytosol | 5.1.3.4 | k141_28_17 or k141_77_59 | -
3,5-cyclic-nucleotide phosphodiesterase | Cyclic diguanosine monophosphate + H2O -> 5-Phosphoguanylyl(3->5)guanosine + H+ | cytosol | - | k141_288_17 or k141_397_11 or k141_494_51 or k141_541_129 or k141_618_93 | -
2,4-dihydroxyhept-2-ene-1,7-dioic acid aldolase | 2,4-Dihydroxyhept-2-enedioate -> Pyruvate + Succinic semialdehyde | cytosol | 4.1.2.52 | - | -
2,5-diketo-D-gluconate reductase | 2,5-diketo-D-gluconate + H+ + NADPH -> 2-Dehydro-L-gulonate + NADP+ | cytosol | - | k141_288_60 or k141_465_57 | -
2-Dehydro-L-gulonate reductase to gluconate (NADH) | 2-Dehydro-L-gulonate + H+ + NADH -> D-Gluconate + NAD+ | cytosol | - | k141_541_334 | -
2-Dehydro-L-gulonate reductase to gluconate (NADPH) | 2-Dehydro-L-gulonate + H+ + NADPH -> D-Gluconate + NADP+ | cytosol | - | k141_541_334 | -
2-dehydro-L-gulonate reductase (NADH) | 2-Dehydro-L-gulonate + H+ + NADH -> L-Idonate + NAD+ | cytosol | - | k141_541_334 | -
2-dehydro-L-gulonate reductase (NADPH) | 2-Dehydro-L-gulonate + H+ + NADPH -> L-Idonate + NADP+ | cytosol | - | k141_541_334 | -
2,5-diketo-D-gluconate reductase (NADH) | 2,5-diketo-D-gluconate + H+ + NADH -> 5-Dehydro-D-gluconate + NAD+ | cytosol | - | k141_541_334 | -
2,5-diketo-D-gluconate reductase (NADPH) | 2,5-diketo-D-gluconate + H+ + NADPH -> 5-Dehydro-D-gluconate + NADP+ | cytosol | 1.1.1.215 | k141_541_334 | -
Deoxyribokinase | ATP + Deoxyribose -> 2-Deoxy-D-ribose 5-phosphate + ADP + H+ | cytosol | 2.7.1.15 | k141_480_57 | -
Deoxyribose-phosphate aldolase | 2-Deoxy-D-ribose 5-phosphate -> Acetaldehyde + Glyceraldehyde 3-phosphate | cytosol | 4.1.2.4 | k141_410_7 or k141_70_181 | -
Aldehyde dehydrogenase (acetaldehyde, NADP) | Acetaldehyde + H2O + NADP+ -> Acetate + 2 H+ + NADPH | cytosol | 1.2.1.-, 1.2.1.4, 1.2.1.5 | k141_284_134 or k141_288_89 or k141_28_69 | -
D(-)-tartrate dehydratase | D-tartrate -> H2O + Oxaloacetate | cytosol | 4.2.1.81 | k141_317_82 | -
D-fructose 1-phosphate phosphatase | D-Fructose 1-phosphate + H2O -> D-Fructose + Phosphate | cytosol | - | k141_220_36 or k141_413_2 | -
L-fucose isomerase | L-Fucose <-> L-fuculose | cytosol | 5.3.1.3 | k141_284_202 | -
L-fuculokinase | ATP + L-fuculose -> ADP + L-Fuculose 1-phosphate + H+ | cytosol | 2.7.1.51 | - | -
Beta-fructofuranosidase | H2O + Sucrose 6-phosphate -> D-Fructose + D-Glucose 6-phosphate | cytosol | 3.2.1.26 | k141_279_5 | -
Galactarate dehydratase | D-Galactarate -> 5-Dehydro-4-deoxy-D-glucarate + H2O | cytosol | 4.2.1.42 | k141_220_40 or k141_284_185 | -
5-dehydro-4-deoxyglucarate aldolase | 5-Dehydro-4-deoxy-D-glucarate -> 2-Hydroxy-3-oxopropanoate + Pyruvate | cytosol | 4.1.2.20 | - | -
Hydroxypyruvate isomerase | Hydroxypyruvate <-> 2-Hydroxy-3-oxopropanoate | cytosol | 5.3.1.22 | - | -
Galactonate dehydratase | D-Galactonate -> 2-Dehydro-3-deoxy-D-galactonate + H2O | cytosol | 4.2.1.140, 4.2.1.6 | - | -
2-dehydro-3-deoxygalactonokinase | 2-Dehydro-3-deoxy-D-galactonate + ATP -> 2-Dehydro-3-deoxy-D-galactonate 6-phosphate + ADP + H+ | cytosol | 2.7.1.178, 2.7.1.58 | - | -
Aldose-1-epimerase | Beta D-Galactose -> D-Galactose | periplasm | 5.1.3.3 | k141_413_167 | -
A-galactosidase (melibiose) | H2O + Melibiose -> D-Galactose + D-Glucose | cytosol | 3.2.1.22 | k141_413_73 or k141_465_72 or k141_494_121 or k141_70_41 | -
Galactokinase | ATP + D-Galactose <-> ADP + Alpha-D-Galactose 1-phosphate + H+ | cytosol | 2.7.1.6 | k141_28_24 | -
Galactitol-1-phosphate dehydrogenase | Galactitol 1-phosphate + NAD+ <-> H+ + NADH + D-Tagatose 6-phosphate | cytosol | 1.1.1.251 | k141_413_237 | -
Phosphofructokinase | ATP + D-Tagatose 6-phosphate -> ADP + H+ + D-Tagatose 1,6-biphosphate | cytosol | 2.7.1.11, 2.7.1.144, 2.7.1.56 | k141_317_54 or k141_413_8 or k141_93_128 | -
Glucuronate isomerase (D-galacturonate) | D-Galacturonate <-> D-Tagaturonate | cytosol | 5.3.1.12 | k141_536_126 | -
Tagaturonate reductase | D-Altronate + NAD+ <-> H+ + NADH + D-Tagaturonate | cytosol | 1.1.1.58 | k141_536_124 | -
Hydroxypyruvate reductase (NADH) | H+ + Hydroxypyruvate + NADH -> (R)-Glycerate + NAD+ | cytosol | 1.1.1.26, 1.1.1.29, 1.1.1.81 | k141_329_10 or k141_413_13 or k141_541_334 or k141_78_3 | -
Hydroxypyruvate reductase (NADPH) | H+ + Hydroxypyruvate + NADPH -> (R)-Glycerate + NADP+ | cytosol | 1.1.1.79, 1.1.1.81 | k141_413_13 or k141_541_334 | -
B-galactosidase | H2O + Lactose -> D-Galactose + D-Glucose | cytosol | 3.2.1.108, 3.2.1.23 | k141_37_7 or k141_413_193 or k141_480_94 or k141_488_28 or k141_541_36 or k141_618_107 | -
B-galactosidase | H2O + Lactose -> D-Galactose + D-Glucose | periplasm | 3.2.1.108, 3.2.1.23 | k141_413_206 or k141_480_94 or k141_494_156 | -
Lyxose isomerase | L-Lyxose -> L-Xylulose | cytosol | 5.3.1.- | k141_413_417 | -
L-xylulokinase | ATP + L-Xylulose -> ADP + H+ + L-Xylulose 5-phosphate | cytosol | 2.7.1.53 | - | -
L-xylulose 5-phosphate 3-epimerase | L-Xylulose 5-phosphate -> L-Ribulose 5-phosphate | cytosol | 5.-.-.-, 5.1.3.22 | - | -
Malate decarboxylating oxidoreductase (decarboxylating) | D-Malate + NAD+ -> CO2 + NADH + Pyruvate | cytosol | 1.1.1.83 | k141_401_6 | -
Mannonate oxidoreductase | D-Mannonate + NAD+ <-> D-Fructuronate + H+ + NADH | cytosol | 1.1.1.57 | k141_160_94 | -
Glucuronate isomerase (D-glucuronate) | D-Glucuronate <-> D-Fructuronate | cytosol | 5.3.1.12 | k141_536_126 | -
1-O-Methyl-Beta-D-glucuronidase | H2O + 1-O-methyl-Beta-D-glucuronate -> D-Glucuronate + Methanol | cytosol | - | k141_480_12 | -
Alcohol dehydrogenase (methanol) | Methanol + NAD+ <-> Formaldehyde + H+ + NADH | cytosol | 1.1.1.244 | k141_413_420 or k141_93_56 | -
D-mannonate hydrolyase | D-Mannonate -> 2-Dehydro-3-deoxy-D-gluconate + H2O | cytosol | 4.2.1.8 | k141_288_88 or k141_465_19 or k141_465_53 | -
2-Oxobutanoate formate lyase | 2-Oxobutanoate + CoA -> Formate + Propanoyl-CoA | cytosol | 2.3.1.54 | k141_220_82 or k141_541_126 or (k141_220_81 and k141_220_82) | -
Phosphoglycolate phosphatase | 2-Phosphoglycolate + H2O -> Glycolate + Phosphate | cytosol | 3.1.3.18 | k141_202_11 or k141_459_50 or k141_502_76 | -
Phosphomannomutase | D-Mannose 1-phosphate <-> D-Mannose 6-phosphate | cytosol | 5.4.2.8 | k141_77_63 or k141_78_28 | -
Mannose 6-phosphate phosphatase | H2O + D-Mannose 6-phosphate -> D-Mannose + Phosphate | cytosol | - | k141_220_36 or k141_413_2 | -
Hexokinase (D-mannose:ATP) | ATP + D-Mannose -> ADP + H+ + D-Mannose 6-phosphate | cytosol | 2.7.1.1, 2.7.1.7 | k141_327_28 or k141_425_116 | -
Propane-1,2-diol:NADP+ 1-oxidoreductase | H+ + D-Lactaldehyde + NADPH -> (R)-Propane-1,2-diol + NADP+ | cytosol | 1.1.1 | k141_465_57 | -
Phosphopentomutase | Alpha-D-Ribose 1-phosphate <-> Alpha-D-Ribose 5-phosphate | cytosol | 5.4.2.2, 5.4.2.7 | k141_77_63 or k141_78_28 | -
Ribose 5-phosphate phosphatase | H2O + Alpha-D-Ribose 5-phosphate -> Phosphate + D-Ribose | cytosol | - | k141_220_36 or k141_413_2 | -
Ribokinase | ATP + D-Ribose -> ADP + H+ + Alpha-D-Ribose 5-phosphate | cytosol | 2.7.1.15 | k141_480_57 | -
L-rhamnose isomerase | L-Rhamnose <-> L-Rhamnulose | cytosol | 5.3.1.14 | k141_413_417 | -
Rhamnulokinase | ATP + L-Rhamnulose -> ADP + H+ + L-Rhamnulose 1-phosphate | cytosol | 2.7.1.5 | k141_413_416 | -
Sucrose hydrolyzing enzyme | H2O + Sucrose -> D-Fructose + D-Glucose | cytosol | 2.4.1.10, 2.4.1.4, 2.4.1.9, 3.2.1.10, 3.2.1.20, 3.2.1.26, 3.2.1.48 | k141_220_44 or k141_279_5 | -
UDP-N-acetyl-D-glucosamine pyrophosphohydrolase (periplasm) | H2O + UDP-N-acetyl-D-glucosamine -> N-Acetyl-D-glucosamine 1-phosphate + 2 H+ + UMP | periplasm | 3.6.1.45 | k141_494_57 | -
N-acetyl-D-glucosamine 1-phosphatase (periplasm) | N-Acetyl-D-glucosamine 1-phosphate + H2O -> N-Acetyl-D-glucosamine + Phosphate | periplasm | 3.1.3.10 | - | -
UDPglucose 4-epimerase | UDPglucose <-> UDPgalactose | cytosol | 5.1.3.2 | k141_284_11 or k141_284_36 or k141_284_91 or k141_541_130 or k141_593_53 | -
Acyl-CoA dehydrogenase (pentanoyl-CoA) | FAD + Pentanoyl-CoA <-> FADH2 + Pent-2-enoyl-CoA | cytosol | - | k141_529_24 | -
Xylose isomerase | D-Xylose <-> D-Xylulose | cytosol | 5.3.1.5 | k141_536_146 | -
Xylulokinase | ATP + D-Xylulose -> ADP + H+ + D-Xylulose 5-phosphate | cytosol | 2.7.1.17 | k141_28_15 or k141_410_9 or k141_536_147 | -
Phenylacetate-CoA ligase | ATP + CoA + Phenylacetic acid -> AMP + Phenylacetyl-CoA + Diphosphate | cytosol | 6.2.1.30 | k141_284_57 | -
Phenylacetyl-CoA thioesterase | H2O + Phenylacetyl-CoA -> CoA + H+ + Phenylacetic acid | cytosol | - | - | -